One subsystem of Model Exported from COBRA Toolbox (emilpaulitz/PCM), a genome-scale metabolic model of Arabidopsis thaliana: 5 reactions and 10 genes.

reaction | equation | compartment | EC | gene rule | PMID
L-tyrosine:2-oxoglutarate aminotransferase | alpha-Ketoglutarate, 2-Oxoglutarate + H+, proton + L-Tyrosine <-> Glutamate + 3-(4-Hydroxyphenyl)pyruvate | chloroplast | 2.6.1.1, 2.6.1.9 | ASP5 or ASP3 or HISN6B or HPA1 or AAT | -
4-hydroxyphenylpyruvate:oxygen oxidoreductase (hydroxylating,decarboxylating); 1.13.11.27 | O2, oxygen + 3-(4-Hydroxyphenyl)pyruvate -> CO2, carbon dioxide + Homogentisate | chloroplast | 1.13.11.27 | PDS1 | -
all-trans-nonaprenyl-diphosphate:homogentisate nonaprenyltransferase (decarboxylating); 2.5.1.117 | all-trans-Nonaprenyl diphosphate + Homogentisate <-> CO2, carbon dioxide + Diphosphate, Pyrophosphate + 3 H+, proton + 2-Methyl-6-solanyl-1,4-benzoquinol | chloroplast | 2.5.1.117 | HST | -
geranylgeranyl-diphosphate:isopentenyl-diphosphate transtransferase (adding 5 isopentenyl units; 2.5.1.85 | 3 H+, proton + 5 [PR0101] Isopentenyl_diphosphate + Geranylgeranyl_diphosphate -> 5 Diphosphate, Pyrophosphate + all-trans-Nonaprenyl diphosphate | chloroplast | 2.5.1.85 | SPS2 or SPS1 | -
S-adenosyl-L-methionine:2-methyl-6-solanyl-1,4-benzoquinol C3-methyltransferase | S-Adenosylmethionine + 2-Methyl-6-solanyl-1,4-benzoquinol -> Adenosylhomocysteine + H+, proton + Plastoquinol-9 | chloroplast | 2.1.1.295 | APG1 | -

Genes: ASP5, ASP3, HISN6B, HPA1, AAT, SPS2, SPS1, APG1, HST, PDS1

Subsystem: Plastoquinone biosynthesis